Path2Models BMID000000142046: Selenocompound metabolism
Organism: Desulfosporosinus orientis (strain ATCC 19365 / DSM 765 / NCIMB 8382 / VKM B-1628)
11 reactions and 33 genes.
The model assigns no subsystems; reactions are grouped by the KEGG pathway of their KEGG reaction, so a group may be only a fragment of its pathway. Arrows are two-way because the pipeline did not curate directions.

1. Hydrogen selenide:NADP+ oxidoreductase, EC 1.8.1.2, 1.8.1.9
   2 H(+) + 3 H2O + 3 NADP(+) + hydrogen selenide ⇌ 5 H(+) + selenous acid + 3 NADPH  (intracellular)
   Genes: Desor_0576 or Desor_1244 or Desor_1827 or Desor_2134 or Desor_2758 or Desor_3252 or Desor_3551 or Desor_3927 or Desor_4847

2. selenite:reduced acceptor oxidoreductase, EC 1.97.1.9
   selenic acid + AH2 ⇌ selenous acid + H2O + an oxidized electron acceptor  (intracellular)
   Genes: Desor_1361 or MetaCyc_GHQZ_1357_MONOMER

3. R09367
   H(+) + selenous acid + 4 glutathione ⇌ glutathione disulfide(2-) + 3 H2O + selenodiglutathione(2-)  (intracellular)

4. L-selenocysteine selenide-lyase (L-alanine-forming), EC 4.4.1.16
   H(+) + L-alanine zwitterion + an oxidized electron acceptor + hydrogen selenide ⇌ AH2 + L-selenocysteine zwitterion  (intracellular)
   Genes: MetaCyc_GHQZ_3311_MONOMER or MetaCyc_GHQZ_4227_MONOMER

5. ATP:selenide, water phosphotransferase, EC 2.7.9.3
   H2O + ATP + hydrogen selenide ⇌ H(+) + selenophosphate + AMP + phosphate  (intracellular)
   Genes: Desor_4235 or MetaCyc_GHQZ_4226_MONOMER

6. selenophosphate:L-seryl-tRNASec selenium transferase, EC 2.9.1.1
   H(+) + phosphate + L-selenocysteinyl-tRNA(Sec) ⇌ selenophosphate + L-seryl-tRNA(Sec)  (intracellular)
   Genes: Desor_2139 or Desor_4857 or MetaCyc_GHQZ_4848_MONOMER

7. ATP:selenate adenylyltransferase, EC 2.7.7.4
   2 H(+) + selenic acid + ATP ⇌ 2 H(+) + diphosphate(3-) + adenosine 5'-phosphoselenate  (intracellular)
   Genes: Desor_1734 or MetaCyc_GHQZ_1730_MONOMER

8. Selenomethionine:tRNAMet ligase (AMP-forming), EC 6.1.1.10
   diphosphate(3-) + AMP + Sem-tRNA(Met) ⇌ L-selenomethionine + ATP + tRNA(Met)  (intracellular)
   Genes: Desor_0039

9. 5-methyltetrahydropteroyltri-L-glutamate:L-selenohomocysteine Se-methyltransferase, EC 2.1.1.13, 2.1.1.14
   5 H(+) + L-selenomethionine + tetrahydropteroyltri-L-glutamate(4-) ⇌ 5 H(+) + selenohomocysteine + 5-methyltetrahydropteroyltri-L-glutamate(4-)  (intracellular)
   Genes: Desor_1147 or Desor_2369 or Desor_2613 or Desor_2716 or Desor_2734 or Desor_2799 or Desor_3513 or Desor_3940 or Desor_4397 or Desor_4523 or MetaCyc_GHQZ_1842_MONOMER

10. Selenocystathionine L-homocysteine-lyase (deaminating), EC 4.4.1.8
   2 H(+) + NH4(+) + pyruvate + selenohomocysteine ⇌ 2 H(+) + L-selenocystathionine + H2O  (intracellular)
   Genes: Desor_2188

11. methaneselenol:NADP+ oxidoreductase, EC 1.8.1.9
   2 H2O + 2 NADP(+) + methylselenol ⇌ 2 H(+) + Methylselenic acid + 2 NADPH  (intracellular)
   Genes: Desor_0576 or Desor_1244 or Desor_1827 or Desor_2134 or Desor_2758 or Desor_3252 or Desor_3551 or Desor_3927 or Desor_4847

Genes: Desor_0576, Desor_1244, Desor_1827, Desor_2134, Desor_2758, Desor_3252, Desor_3551, Desor_3927, Desor_4847, Desor_4235, MetaCyc_GHQZ_4226_MONOMER, Desor_0039, Desor_1361, MetaCyc_GHQZ_1357_MONOMER, Desor_1734, MetaCyc_GHQZ_1730_MONOMER, Desor_2139, Desor_4857, MetaCyc_GHQZ_4848_MONOMER, Desor_2188, Desor_1147, Desor_2369, Desor_2613, Desor_2716, Desor_2734, Desor_2799, Desor_3513, Desor_3940, Desor_4397, Desor_4523, MetaCyc_GHQZ_1842_MONOMER, MetaCyc_GHQZ_3311_MONOMER, MetaCyc_GHQZ_4227_MONOMER